One subsystem of GCF_000154205.1_ASM15420v1_genomic (zimmmermann-kogadeeva-group/GEMsembler), a genome-scale metabolic model of an organism or community that the file does not name: 89 reactions and 8 genes.

1. Butanoate:CoA ligase (AMP-forming), EC 6.2.1.3
   ATP + CoA + Butyrate => H+ + AMP + PPi + Butyryl-CoA  (cytosol)
   Genes: NZ_DS362248.1_96047_94275
   KEGG R01176; MetaNetX MNXR106852

2. Palmitate:CoA ligase (AMP-forming), EC 6.2.1.3
   ATP + CoA + Palmitate => H+ + AMP + PPi + Palmitoyl-CoA  (cytosol)
   Genes: NZ_DS362248.1_96047_94275
   KEGG R01280; MetaNetX MNXR99153

3. FACOAL140(ISO), EC 6.2.1.3
   ATP + CoA + fa1 => AMP + PPi + fa1coa  (cytosol)
   Genes: NZ_DS362248.1_96047_94275

4. FACOAL150(anteiso), EC 6.2.1.3
   ATP + CoA + fa4 => AMP + PPi + fa4coa  (cytosol)
   Genes: NZ_DS362248.1_96047_94275

5. FACOAL150(ISO), EC 6.2.1.3
   ATP + CoA + fa3 => AMP + PPi + fa3coa  (cytosol)
   Genes: NZ_DS362248.1_96047_94275

6. FACOAL160(ISO), EC 6.2.1.3
   ATP + CoA + fa6 => AMP + PPi + fa6coa  (cytosol)
   Genes: NZ_DS362248.1_96047_94275

7. FACOAL170(anteiso), EC 6.2.1.3
   ATP + CoA + fa12 => AMP + PPi + fa12coa  (cytosol)
   Genes: NZ_DS362248.1_96047_94275

8. FACOAL170(ISO), EC 6.2.1.3
   ATP + CoA + fa11 => AMP + PPi + fa11coa  (cytosol)
   Genes: NZ_DS362248.1_96047_94275

9. Dodecanoyl-[acyl-carrier protein]:malonyl-CoA C-acyltransferase(decarboxylating, oxoacyl- and enoyl-reducing), EC 2.3.1.85, 2.3.1.86
   H+ + NADH + (2E)-Dodecenoyl-[acp] => NAD + Dodecanoyl-ACP  (cytosol)
   Genes: NZ_DS362248.1_316225_317424
   KEGG R04724; MetaNetX MNXR109080

10. dodecanoyl-[acyl-carrier-protein]:malonyl-[acyl-carrier-protein] C-acyltransferase (decarboxylating), EC 2.3.1.85, 2.3.1.86
   H+ + Dodecanoyl-ACP + Malonyl-acyl-carrierprotein- => CO2 + 3-oxotetradecanoyl-acp + ACP  (cytosol)
   Genes: NZ_DS362248.1_316225_317424 or NZ_DS362239.1_74925_76181 or NZ_DS362247.1_1990_2961 or NZ_DS362249.1_246201_245230
   KEGG R04726; MetaNetX MNXR109082

11. (3R)-3-Hydroxytetradecanoyl-[acyl-carrier-protein]:NADP+ oxidoreductase, EC 2.3.1.85, 2.3.1.86
   NADP + HMA <=> H+ + NADPH + 3-oxotetradecanoyl-acp  (cytosol)
   Genes: NZ_DS362248.1_316225_317424 or NZ_DS362245.1_110771_110037
   KEGG R04566; MetaNetX MNXR94944

12. Dodecanoyl-[acyl-carrier-protein] hydrolase, EC 3.1.2.21
   H2O + Dodecanoyl-ACP => H+ + ACP + ddca  (cytosol)
   Genes: NZ_DS362249.1_434499_436337
   KEGG R04014; MetaNetX MNXR108591

13. acyl-coenzyme A ligase, EC 6.2.1.3
   ATP + CoA + ddca => H+ + AMP + PPi + Lauroyl-CoA  (cytosol)
   Genes: NZ_DS362248.1_96047_94275
   MetaNetX MNXR120051

14. (3R)-3-Hydroxybutanoyl-[acyl-carrier-protein] hydro-lyase, EC 4.2.1.59, 4.2.1.58, 4.2.1.60, 4.2.1.61
   (R)-3-Hydroxybutanoyl-[acyl-carrier protein] => H2O + But-2-enoyl-[acyl-carrier protein]  (cytosol)
   Genes: NZ_DS362220.1_84026_85408
   KEGG R04428; MetaNetX MNXR94886

15. Butyryl-[acyl-carrier protein]:malonyl-CoA C-acyltransferase(decarboxylating, oxoacyl- and enoyl-reducing), EC 2.3.1.85, 2.3.1.86
   H+ + NADH + But-2-enoyl-[acyl-carrier protein] => NAD + Butyryl-ACP  (cytosol)
   Genes: NZ_DS362248.1_316225_317424
   KEGG R04429; MetaNetX MNXR108883

16. butyryl-[acyl-carrier protein]:malonyl-[acyl-carrier-protein] C-acyltransferase (decarboxylating), EC 2.3.1.85, 2.3.1.86
   H+ + Butyryl-ACP + Malonyl-acyl-carrierprotein- => CO2 + 3-Oxohexanoyl-[acp] + ACP  (cytosol)
   Genes: NZ_DS362248.1_316225_317424 or NZ_DS362239.1_74925_76181 or NZ_DS362247.1_1990_2961 or NZ_DS362249.1_246201_245230
   KEGG R04952; MetaNetX MNXR109245

17. (3R)-3-Hydroxyhexanoyl-[acyl-carrier-protein]:NADP+ oxidoreductase, EC 2.3.1.85, 2.3.1.86
   NADP + D-3-Hydroxyhexanoyl-[acp] <=> H+ + NADPH + 3-Oxohexanoyl-[acp]  (cytosol)
   Genes: NZ_DS362248.1_316225_317424 or NZ_DS362245.1_110771_110037
   KEGG R04953; MetaNetX MNXR94952

18. 3-hydroxyacyl-[acyl-carrier-protein] dehydratase (n-C4:0), EC 4.2.1.59, 4.2.1.58, 4.2.1.60, 4.2.1.61
   (R)-3-Hydroxyacyl-[acyl-carrier protein] <=> H2O + But-2-enoyl-[acyl-carrier protein]  (cytosol)
   Genes: NZ_DS362220.1_84026_85408

19. (3R)-3-Hydroxybutanoyl-[acyl-carrier-protein] hydro-lyase, EC 4.2.1.59, 4.2.1.58, 4.2.1.60, 4.2.1.61
   D-3-Hydroxyhexanoyl-[acp] <=> H2O + (2E)-Hexenoyl-[acp]  (cytosol)
   Genes: NZ_DS362248.1_316225_317424 or NZ_DS362220.1_84026_85408
   KEGG R04954; MetaNetX MNXR94887

20. Hexanoyl-[acyl-carrier protein]:malonyl-CoA C-acyltransferase(decarboxylating, oxoacyl- and enoyl-reducing), EC 2.3.1.85, 2.3.1.86
   H+ + NADH + (2E)-Hexenoyl-[acp] => NAD + Hexanoyl-ACP  (cytosol)
   Genes: NZ_DS362248.1_316225_317424
   KEGG R04955; MetaNetX MNXR109246

21. hexanoyl-[acyl-carrier protein]:malonyl-[acyl-carrier-protein] C-acyltransferase (decarboxylating), EC 2.3.1.85, 2.3.1.86
   H+ + Hexanoyl-ACP + Malonyl-acyl-carrierprotein- => CO2 + 3-oxooctanoyl-acp + ACP  (cytosol)
   Genes: NZ_DS362248.1_316225_317424 or NZ_DS362239.1_74925_76181 or NZ_DS362247.1_1990_2961 or NZ_DS362249.1_246201_245230
   KEGG R04957; MetaNetX MNXR109248

22. (3R)-3-Hydroxyoctanoyl-[acyl-carrier-protein]:NADP+ oxidoreductase, EC 2.3.1.85, 2.3.1.86
   NADP + (R)-3-Hydroxyoctanoyl-[acyl-carrier protein] <=> H+ + NADPH + 3-oxooctanoyl-acp  (cytosol)
   Genes: NZ_DS362248.1_316225_317424 or NZ_DS362245.1_110771_110037
   KEGG R04536; MetaNetX MNXR94953

23. (3R)-3-Hydroxypalmitoyl-[acyl-carrier-protein] hydro-lyase, EC 4.2.1.59, 4.2.1.58, 4.2.1.60, 4.2.1.61
   R-3-hydroxypalmitoyl-acyl-carrierprotein- <=> H2O + (2E)-Hexadecenoyl-[acp]  (cytosol)
   Genes: NZ_DS362248.1_316225_317424 or NZ_DS362220.1_84026_85408
   KEGG R04544; MetaNetX MNXR94881

24. Hexadecanoyl-[acyl-carrier protein]:malonyl-CoA C-acyltransferase(decarboxylating, oxoacyl- and enoyl-reducing), EC 2.3.1.85, 2.3.1.86
   H+ + NADH + (2E)-Hexadecenoyl-[acp] => NAD + hexadecanoyl-acp  (cytosol)
   Genes: NZ_DS362248.1_316225_317424
   KEGG R04969; MetaNetX MNXR109258

25. (3R)-3-Hydroxybutanoyl-[acyl-carrier-protein] hydro-lyase, EC 4.2.1.59, 4.2.1.58, 4.2.1.60, 4.2.1.61
   (R)-3-Hydroxyoctanoyl-[acyl-carrier protein] => H2O + (2E)-Octenoyl-[acp]  (cytosol)
   Genes: NZ_DS362248.1_316225_317424 or NZ_DS362220.1_84026_85408
   KEGG R04537; MetaNetX MNXR94888

26. Octanoyl-[acyl-carrier protein]:malonyl-CoA C-acyltransferase(decarboxylating, oxoacyl- and enoyl-reducing), EC 2.3.1.85, 2.3.1.86
   H+ + NADH + (2E)-Octenoyl-[acp] => NAD + Octanoyl-ACP  (cytosol)
   Genes: NZ_DS362248.1_316225_317424
   KEGG R04958; MetaNetX MNXR109249

27. Octanoyl-[acyl-carrier protein]:malonyl-[acyl-carrier-protein] C-acyltransferase (decarboxylating), EC 2.3.1.85, 2.3.1.86
   H+ + Octanoyl-ACP + Malonyl-acyl-carrierprotein- => CO2 + 3-oxodecanoyl-acp + ACP  (cytosol)
   Genes: NZ_DS362248.1_316225_317424 or NZ_DS362239.1_74925_76181 or NZ_DS362247.1_1990_2961 or NZ_DS362249.1_246201_245230
   KEGG R04960; MetaNetX MNXR109251

28. (3R)-3-Hydroxydecanoyl-[acyl-carrier-protein]:NADP+ oxidoreductase, EC 2.3.1.85, 2.3.1.86
   H+ + NADPH + 3-oxodecanoyl-acp => NADP + (R)-3-Hydroxydecanoyl-[acyl-carrier protein]  (cytosol)
   Genes: NZ_DS362248.1_316225_317424 or NZ_DS362245.1_110771_110037
   KEGG R04534; MetaNetX MNXR94941

29. (3R)-3-Hydroxybutanoyl-[acyl-carrier-protein] hydro-lyase, EC 4.2.1.59, 4.2.1.58, 4.2.1.60, 4.2.1.61
   (R)-3-Hydroxydecanoyl-[acyl-carrier protein] <=> H2O + (2E)-Decenoyl-[acp]  (cytosol)
   Genes: NZ_DS362248.1_316225_317424 or NZ_DS362220.1_84026_85408
   KEGG R04535; MetaNetX MNXR94876

30. Decanoyl-[acyl-carrier protein]:malonyl-CoA C-acyltransferase(decarboxylating, oxoacyl- and enoyl-reducing), EC 2.3.1.85, 2.3.1.86
   H+ + NADH + (2E)-Decenoyl-[acp] => NAD + Decanoyl-ACP  (cytosol)
   Genes: NZ_DS362248.1_316225_317424
   KEGG R04961; MetaNetX MNXR109252

31. Decanoyl-[acyl-carrier protein]:malonyl-[acyl-carrier-protein] C-acyltransferase (decarboxylating), EC 2.3.1.85, 2.3.1.86
   H+ + Decanoyl-ACP + Malonyl-acyl-carrierprotein- => CO2 + 3-oxododecanoyl-acp + ACP  (cytosol)
   Genes: NZ_DS362248.1_316225_317424 or NZ_DS362239.1_74925_76181 or NZ_DS362247.1_1990_2961 or NZ_DS362249.1_246201_245230
   KEGG R04963; MetaNetX MNXR109254

32. (3R)-3-Hydroxydodecanoyl-[acyl-carrier-protein]:NADP+ oxidoreductase, EC 2.3.1.85, 2.3.1.86
   NADP + D-3-Hydroxydodecanoyl-[acp] <=> H+ + NADPH + 3-oxododecanoyl-acp  (cytosol)
   Genes: NZ_DS362248.1_316225_317424 or NZ_DS362245.1_110771_110037
   KEGG R04964; MetaNetX MNXR94942

33. fatty-acyl-ACP hydrolase, EC 3.1.2.14
   H2O + Decanoyl-ACP => H+ + ACP + Decanoate  (cytosol)
   KEGG R08158; MetaNetX MNXR111735

34. fatty-acid--CoA ligase (decanoate), peroxisomal, EC 6.2.1.3
   ATP + CoA + Decanoate => H+ + AMP + PPi + Decanoyl-CoA  (cytosol)
   Genes: NZ_DS362248.1_96047_94275
   MetaNetX MNXR118203

35. fatty-acyl-ACP hydrolase, EC 3.1.2.14
   H2O + Octanoyl-ACP => H+ + ACP + octanoate  (cytosol)
   KEGG R08157; MetaNetX MNXR111734

36. octanoyl-CoA ligase, EC 6.2.1.3
   ATP + CoA + octanoate => H+ + AMP + PPi + Octanoyl-CoA  (cytosol)
   Genes: NZ_DS362248.1_96047_94275
   MetaNetX MNXR99205

37. (3R)-3-Hydroxypalmitoyl-[acyl-carrier-protein] hydro-lyase, EC 4.2.1.59, 4.2.1.58, 4.2.1.60, 4.2.1.61
   HMA <=> H2O + (2E)-Tetradecenoyl-[acp]  (cytosol)
   Genes: NZ_DS362248.1_316225_317424 or NZ_DS362220.1_84026_85408
   KEGG R04568; MetaNetX MNXR94879

38. Tetradecanoyl-[acyl-carrier protein]:malonyl-CoA C-acyltransferase(decarboxylating, oxoacyl- and enoyl-reducing), EC 2.3.1.85, 2.3.1.86
   H+ + NADH + (2E)-Tetradecenoyl-[acp] => NAD + Myristoyl-ACP  (cytosol)
   Genes: NZ_DS362248.1_316225_317424
   KEGG R04966; MetaNetX MNXR109255

39. Tetradecanoyl-[acyl-carrier protein]:malonyl-[acyl-carrier-protein] C-acyltransferase (decarboxylating), EC 2.3.1.85, 2.3.1.86
   H+ + Myristoyl-ACP + Malonyl-acyl-carrierprotein- => CO2 + 3-oxohexadecanoyl-acp + ACP  (cytosol)
   Genes: NZ_DS362248.1_316225_317424 or NZ_DS362239.1_74925_76181 or NZ_DS362247.1_1990_2961 or NZ_DS362249.1_246201_245230
   KEGG R04968; MetaNetX MNXR109257

40. (3R)-3-Hydroxypalmitoyl-[acyl-carrier-protein]:NADP+ oxidoreductase, EC 2.3.1.85, 2.3.1.86
   NADP + R-3-hydroxypalmitoyl-acyl-carrierprotein- <=> H+ + NADPH + 3-oxohexadecanoyl-acp  (cytosol)
   Genes: NZ_DS362248.1_316225_317424 or NZ_DS362245.1_110771_110037
   KEGG R04543; MetaNetX MNXR94946

41. fatty-acyl-ACP hydrolase, EC 3.1.2.14
   H2O + Myristoyl-ACP => H+ + ACP + Myristic acid  (cytosol)
   KEGG R08159; MetaNetX MNXR111736

42. acyl-coenzyme A ligase, EC 6.2.1.3
   ATP + CoA + Myristic acid => H+ + AMP + PPi + Myristoyl-CoA  (cytosol)
   Genes: NZ_DS362248.1_96047_94275

43. (3R)-3-Hydroxybutanoyl-[acyl-carrier protein]:NADP+ oxidoreductase, EC 2.3.1.85, 2.3.1.86
   NADP + (R)-3-Hydroxybutanoyl-[acyl-carrier protein] <=> H+ + NADPH + Acetoacetyl-ACP  (cytosol)
   Genes: NZ_DS362248.1_316225_317424 or NZ_DS362245.1_110771_110037
   KEGG R04533; MetaNetX MNXR94951

44. (3R)-3-Hydroxypalmitoyl-[acyl-carrier protein] hydro-lyase, EC 4.2.1.59, 4.2.1.58, 4.2.1.60, 4.2.1.61
   R-3-hydroxypalmitoyl-acyl-carrierprotein- <=> H2O + 2-Hexadecenoyl-[acyl-carrier protein]  (cytosol)
   Genes: NZ_DS362220.1_84026_85408

45. 3-oxoacyl-[acyl-carrier-protein] synthase (n-C12:1), EC 2.3.1.179, 2.3.1.41
   H+ + Malonyl-acyl-carrierprotein- + cis-dec-3-enoyl-[acyl-carrier protein] => CO2 + ACP + 3-oxo-cis-dodec-5-enoyl-[acyl-carrier protein]  (cytosol)
   Genes: NZ_DS362239.1_74925_76181

46. 3-oxoacyl-[acyl-carrier-protein] reductase (n-C12:1), EC 1.1.1.100
   H+ + NADPH + 3-oxo-cis-dodec-5-enoyl-[acyl-carrier protein] <=> NADP + (R)-3-hydroxy-cis-dodec-5-enoyl-[acyl-carrier protein]  (cytosol)
   Genes: NZ_DS362245.1_110771_110037

47. 3-hydroxyacyl-[acyl-carrier-protein] dehydratase (n-C12:1), EC 4.2.1.59, 4.2.1.58, 4.2.1.60, 4.2.1.61
   (R)-3-hydroxy-cis-dodec-5-enoyl-[acyl-carrier protein] => H2O + trans-3-cis-5-dodecenoyl-[acyl-carrier protein]  (cytosol)
   Genes: NZ_DS362220.1_84026_85408

48. 3-oxoacyl-[acyl-carrier-protein] synthase (n-C14:1), EC 2.3.1.179, 2.3.1.41
   H+ + Malonyl-acyl-carrierprotein- + cis-dodec-5-enoyl-[acyl-carrier protein] => CO2 + ACP + 3-oxo-cis-myristol-7-eoyl-[acyl-carrier protein]  (cytosol)
   Genes: NZ_DS362239.1_74925_76181

49. 3-oxoacyl-[acyl-carrier-protein] reductase (n-C14:1), EC 1.1.1.100
   H+ + NADPH + 3-oxo-cis-myristol-7-eoyl-[acyl-carrier protein] <=> NADP + (R)-3-hydroxy-cis-myristol-7-eoyl-[acyl-carrier protein]  (cytosol)
   Genes: NZ_DS362245.1_110771_110037

50. 3-hydroxyacyl-[acyl-carrier-protein] dehydratase (n-C14:1), EC 4.2.1.59, 4.2.1.58, 4.2.1.60, 4.2.1.61
   (R)-3-hydroxy-cis-myristol-7-eoyl-[acyl-carrier protein] => H2O + trans-3-cis-7-myristoleoyl-[acyl-carrier protein]  (cytosol)
   Genes: NZ_DS362220.1_84026_85408

51. 3-oxoacyl-[acyl-carrier-protein] synthase (n-C16:1), EC 2.3.1.179, 2.3.1.41
   H+ + Malonyl-acyl-carrierprotein- + Tetradecenoyl-ACP => CO2 + ACP + 3-oxo-cis-palm-9-eoyl-[acyl-carrier protein]  (cytosol)
   Genes: NZ_DS362239.1_74925_76181

52. 3-oxoacyl-[acyl-carrier-protein] reductase (n-C16:1), EC 1.1.1.100
   H+ + NADPH + 3-oxo-cis-palm-9-eoyl-[acyl-carrier protein] <=> NADP + (R)-3-hydroxy-cis-palm-9-eoyl-[acyl-carrier protein]  (cytosol)
   Genes: NZ_DS362245.1_110771_110037

53. 3-hydroxyacyl-[acyl-carrier-protein] dehydratase (n-C16:1), EC 4.2.1.59, 4.2.1.58, 4.2.1.60, 4.2.1.61
   (R)-3-hydroxy-cis-palm-9-eoyl-[acyl-carrier protein] => H2O + trans-3-cis-9-palmitoleoyl-[acyl-carrier protein]  (cytosol)
   Genes: NZ_DS362220.1_84026_85408

54. 3-oxoacyl-[acyl-carrier-protein] synthase (n-C18:0), EC 2.3.1.179, 2.3.1.41
   H+ + Malonyl-acyl-carrierprotein- + Palmitoyl-ACP => CO2 + ACP + 3-Oxooctadecanoyl-[acyl-carrier protein]  (cytosol)
   Genes: NZ_DS362239.1_74925_76181

55. 3-oxoacyl-[acyl-carrier-protein] reductase (n-C18:0), EC 1.1.1.100
   H+ + NADPH + 3-Oxooctadecanoyl-[acyl-carrier protein] <=> NADP + R-3-Hydroxyoctadecanoyl-acyl-carrierprotein-  (cytosol)
   Genes: NZ_DS362245.1_110771_110037

56. 3-hydroxyacyl-[acyl-carrier-protein] dehydratase (n-C18:0), EC 4.2.1.59, 4.2.1.58, 4.2.1.60, 4.2.1.61
   R-3-Hydroxyoctadecanoyl-acyl-carrierprotein- => H2O + trans-octadec-2-enoyl-[acyl-carrier protein]  (cytosol)
   Genes: NZ_DS362220.1_84026_85408
   KEGG R07764; MetaNetX MNXR94883

57. 3-oxoacyl-[acyl-carrier-protein] synthase (n-C18:1), EC 2.3.1.179, 2.3.1.41
   H+ + Malonyl-acyl-carrierprotein- + Hexadecenoyl-ACP => CO2 + ACP + 3-oxo-cis-vacc-11-enoyl-[acyl-carrier protein]  (cytosol)
   Genes: NZ_DS362239.1_74925_76181

58. 3-oxoacyl-[acyl-carrier-protein] reductase (n-C18:1), EC 1.1.1.100
   H+ + NADPH + 3-oxo-cis-vacc-11-enoyl-[acyl-carrier protein] <=> NADP + (R)-3-hydroxy-cis-vacc-11-enoyl-[acyl-carrier protein]  (cytosol)
   Genes: NZ_DS362245.1_110771_110037

59. 3-hydroxyacyl-[acyl-carrier-protein] dehydratase (n-C18:1), EC 4.2.1.59, 4.2.1.58, 4.2.1.60, 4.2.1.61
   (R)-3-hydroxy-cis-vacc-11-enoyl-[acyl-carrier protein] => H2O + trans-3-cis-11-vacceoyl-[acyl-carrier protein]  (cytosol)
   Genes: NZ_DS362220.1_84026_85408

60. fatty-acid-CoA ligase (decanoate transport via vectoral Co-A coupling), EC 6.2.1.3
   ATP [cytosol] + CoA [cytosol] + H+ [extracellular space] + Decanoate [extracellular space] => 2 H+ [cytosol] + AMP [cytosol] + PPi [cytosol] + Decanoyl-CoA [cytosol]
   Genes: NZ_DS362248.1_96047_94275

61. fatty-acid-CoA ligase (dodecanoate transport via vectoral Co-A coupling), EC 6.2.1.3
   ATP [cytosol] + CoA [cytosol] + H+ [extracellular space] + ddca [extracellular space] => 2 H+ [cytosol] + AMP [cytosol] + PPi [cytosol] + Lauroyl-CoA [cytosol]
   Genes: NZ_DS362248.1_96047_94275

62. fatty-acid-CoA ligase (tetradecanoate transport via vectoral Co-A coupling), EC 6.2.1.3
   ATP [cytosol] + CoA [cytosol] + H+ [extracellular space] + Myristic acid [extracellular space] => 2 H+ [cytosol] + AMP [cytosol] + PPi [cytosol] + Myristoyl-CoA [cytosol]
   Genes: NZ_DS362248.1_96047_94275

63. fatty-acid-CoA ligase (tetradecenoate transport via vectoral Co-A coupling), EC 6.2.1.3
   ATP [cytosol] + CoA [cytosol] + H+ [extracellular space] + tetradecenoate [extracellular space] => H+ [cytosol] + AMP [cytosol] + PPi [cytosol] + Tetradecenoyl-CoA [cytosol]
   Genes: NZ_DS362248.1_96047_94275

64. fatty-acid-CoA ligase (hexadecanoate transport via vectoral Co-A coupling), EC 6.2.1.3
   ATP [cytosol] + CoA [cytosol] + H+ [extracellular space] + Palmitate [extracellular space] => 2 H+ [cytosol] + AMP [cytosol] + PPi [cytosol] + Palmitoyl-CoA [cytosol]
   Genes: NZ_DS362248.1_96047_94275

65. fatty-acid-CoA ligase (hexadecenoate transport via vectoral Co-A coupling), EC 6.2.1.3
   ATP [cytosol] + CoA [cytosol] + H+ [extracellular space] + hexadecenoate [extracellular space] => H+ [cytosol] + AMP [cytosol] + PPi [cytosol] + Hexadecenoyl-CoA [cytosol]
   Genes: NZ_DS362248.1_96047_94275

66. fatty-acid-CoA ligase (octadecanoate transport via vectoral Co-A coupling), EC 6.2.1.3
   ATP [cytosol] + CoA [cytosol] + H+ [extracellular space] + ocdca [extracellular space] => 2 H+ [cytosol] + AMP [cytosol] + PPi [cytosol] + strcoa [cytosol]
   Genes: NZ_DS362248.1_96047_94275

67. fatty-acid-CoA ligase (octadecenoate transport via vectoral Co-A coupling), EC 6.2.1.3
   ATP [cytosol] + CoA [cytosol] + H+ [extracellular space] + octadecenoate [extracellular space] => H+ [cytosol] + AMP [cytosol] + PPi [cytosol] + Octadecenoyl-CoA [cytosol]
   Genes: NZ_DS362248.1_96047_94275

68. fatty-acid-CoA ligase (hexanoate transport via vectoral Co-A coupling), EC 6.2.1.3
   ATP [cytosol] + CoA [cytosol] + H+ [extracellular space] + Hexanoate [extracellular space] => 2 H+ [cytosol] + AMP [cytosol] + PPi [cytosol] + Hexanoyl-CoA [cytosol]
   Genes: NZ_DS362248.1_96047_94275

69. fatty-acid-CoA ligase (octanoate transport via vectoral Co-A coupling), EC 6.2.1.3
   ATP [cytosol] + CoA [cytosol] + H+ [extracellular space] + octanoate [extracellular space] => 2 H+ [cytosol] + AMP [cytosol] + PPi [cytosol] + Octanoyl-CoA [cytosol]
   Genes: NZ_DS362248.1_96047_94275

70. fatty-acid--CoA ligase (octadecynoate), EC 6.2.1.3
   ATP + CoA + octadecynoate => AMP + PPi + Octadecynoyl-CoA  (cytosol)
   Genes: NZ_DS362248.1_96047_94275

71. fatty-acyl-ACP hydrolase, EC 3.1.2.14
   H2O + Octadecanoyl-ACP => H+ + ACP + ocdca  (cytosol)

72. acyl-coenzyme A ligase, EC 6.2.1.3
   ATP + CoA + ocdca => H+ + AMP + PPi + strcoa  (cytosol)
   Genes: NZ_DS362248.1_96047_94275
   MetaNetX MNXR99164

73. fatty-acid--CoA ligase (Iso-C16:1), EC 6.2.1.3
   ATP + CoA + Fatty acid (Iso-C16:1) <=> H+ + AMP + PPi + Iso-C16:1 CoA  (cytosol)
   Genes: NZ_DS362248.1_96047_94275

74. fatty-acid--CoA ligase (anteiso-C17:1), EC 6.2.1.3
   ATP + CoA + Fatty acid (Anteiso-C17:1) <=> H+ + AMP + PPi + Anteiso-C17:1 CoA  (cytosol)
   Genes: NZ_DS362248.1_96047_94275

75. fatty-acid--CoA ligase (Iso-C17:1), EC 6.2.1.3
   ATP + CoA + Fatty acid (Iso-C17:1) <=> H+ + AMP + PPi + Iso-C17:1 CoA  (cytosol)
   Genes: NZ_DS362248.1_96047_94275

76. fatty-acid--CoA ligase (Iso-C14:0), EC 6.2.1.3
   ATP + CoA + fa1 => AMP + PPi + Iso-C14:0 CoA  (cytosol)
   Genes: NZ_DS362248.1_96047_94275

77. fatty-acid--CoA ligase (anteiso-C15:0), EC 6.2.1.3
   ATP + CoA + fa4 => AMP + PPi + Anteiso-C15:0 CoA  (cytosol)
   Genes: NZ_DS362248.1_96047_94275

78. fatty-acid--CoA ligase (Iso-C15:0), EC 6.2.1.3
   ATP + CoA + fa3 => AMP + PPi + Iso-C15:0 CoA  (cytosol)
   Genes: NZ_DS362248.1_96047_94275

79. fatty-acid--CoA ligase (Iso-C16:0), EC 6.2.1.3
   ATP + CoA + fa6 => AMP + PPi + Iso-C16:0 CoA  (cytosol)
   Genes: NZ_DS362248.1_96047_94275

80. fatty-acid--CoA ligase (Iso-C17:0), EC 6.2.1.3
   ATP + CoA + fa11 => AMP + PPi + Iso-C17:0 CoA  (cytosol)
   Genes: NZ_DS362248.1_96047_94275

81. acyl coa transferase (c18:1(c9)), EC 6.2.1.3
   ATP + CoA + Oleate => H+ + AMP + PPi + cis-octadec-9-enoyl-coa  (cytosol)
   Genes: NZ_DS362248.1_96047_94275
   MetaNetX MNXR122919

82. b-ketoacyl synthetase (Iso-C14:0), EC 2.3.1.179, 2.3.1.41
   12 H+ + 8 NADPH + 4 Malonyl-acyl-carrierprotein- + Iso-C6:0 ACP => 4 CO2 + 4 H2O + 8 NADP + 4 ACP + Iso-C14:0 ACP  (cytosol)
   Genes: NZ_DS362239.1_74925_76181

83. b-ketoacyl synthetase (Iso-C15:0), EC 2.3.1.179, 2.3.1.41
   12 H+ + 8 NADPH + 4 Malonyl-acyl-carrierprotein- + Iso-C7:0 ACP => 4 CO2 + 4 H2O + 8 NADP + 4 ACP + iso-C15:0 ACP  (cytosol)
   Genes: NZ_DS362239.1_74925_76181

84. b-ketoacyl synthetase (C15:0), EC 2.3.1.179, 2.3.1.41
   15 H+ + 10 NADPH + 5 Malonyl-acyl-carrierprotein- + Fatty Acid (n-C5:0 ACP) => 5 CO2 + 5 H2O + 10 NADP + 5 ACP + pentadecanoyl-ACP (n-C15:0ACP)  (cytosol)
   Genes: NZ_DS362239.1_74925_76181

85. b-ketoacyl synthetase (Iso-C16:0), EC 2.3.1.179, 2.3.1.41
   15 H+ + 10 NADPH + 5 Malonyl-acyl-carrierprotein- + Iso-C6:0 ACP => 5 CO2 + 5 H2O + 10 NADP + 5 ACP + Iso-C16:0 ACP  (cytosol)
   Genes: NZ_DS362239.1_74925_76181

86. b-ketoacyl synthetase (C17:0), EC 2.3.1.179, 2.3.1.41
   18 H+ + 12 NADPH + 6 Malonyl-acyl-carrierprotein- + Fatty Acid (n-C5:0 ACP) => 6 CO2 + 6 H2O + 12 NADP + 6 ACP + heptadecanoyl-ACP (n-C17:0ACP)  (cytosol)
   Genes: NZ_DS362239.1_74925_76181

87. MALONYL-ACPDECARBOX-RXN, EC 2.3.1.179, 2.3.1.41
   H+ + Malonyl-acyl-carrierprotein- => CO2 + Acetyl-ACP  (cytosol)
   Genes: NZ_DS362239.1_74925_76181

88. Acyl-[acyl-carrier-protein]:malonyl-[acyl-carrier-protein] C-acyltransferase (decarboxylating), EC 2.3.1.85, 2.3.1.86
   H+ + Malonyl-acyl-carrierprotein- + Acetyl-ACP => CO2 + Acetoacetyl-ACP + ACP  (cytosol)
   Genes: NZ_DS362248.1_316225_317424 or NZ_DS362239.1_74925_76181 or NZ_DS362247.1_1990_2961 or NZ_DS362249.1_246201_245230
   KEGG R04355; MetaNetX MNXR100912

89. RXN-9548, EC 3.1.2.14
   H2O + Stearoyl-[acyl-carrier protein] => H+ + ACP + ocdca  (cytosol)

Genes: NZ_DS362248.1_96047_94275, NZ_DS362248.1_316225_317424, NZ_DS362220.1_84026_85408, NZ_DS362245.1_110771_110037, NZ_DS362239.1_74925_76181, NZ_DS362247.1_1990_2961, NZ_DS362249.1_246201_245230, NZ_DS362249.1_434499_436337

Subsystem: palmitate biosynthesis II (type II fatty acid synthase)